Pathway: O-Antigen nucleotide sugar biosynthesis - Methanobacterium sp. MZ-A1
KEGG pathway metn00541
Organism: Methanobacterium sp. MZ-A1 (Prokaryotes > Archaea > Methanobacteriota > Methanobacterium)
Genes are placed on KEGG's reference pathway by orthology. The organism may not use every step.
Class: Metabolism > Glycan biosynthesis and metabolism

dTDP-L-Rha biosynthesis, Glc-1P => dTDP-L-Rha (module M00793, complete in this genome):
1. D-Glucose 1-phosphate => dTDP-glucose. dTTP + D-Glucose 1-phosphate <=> Diphosphate + dTDP-glucose (R02328, EC 2.7.7.24). Catalysed by glucose-1-phosphate thymidylyltransferase: BK008_12165; UDP-N-acetylglucosamine diphosphorylase / glucose-1-phosphate thymidylyltransferase / UDP-N-acetylgalactosamine diphosphorylase / glucosamine-1-phosphate N-acetyltransferase / galactosamine-1-phosphate N-acetyltransferase: BK008_07835.
2. dTDP-glucose => dTDP-4-oxo-6-deoxy-D-glucose. dTDP-glucose <=> dTDP-4-oxo-6-deoxy-D-glucose + H2O (R06513, EC 4.2.1.46). Catalysed by dTDP-glucose 4,6-dehydratase: BK008_07330.
3. dTDP-4-oxo-6-deoxy-D-glucose <=> dTDP-4-dehydro-beta-L-rhamnose (R06514, EC 5.1.3.13). Catalysed by dTDP-4-dehydrorhamnose 3,5-epimerase: BK008_07325.
4. dTDP-4-dehydro-beta-L-rhamnose => dTDP-L-rhamnose. dTDP-L-rhamnose + NADP+ <=> dTDP-4-dehydro-beta-L-rhamnose + NADPH + H+ (R02777, EC 1.1.1.133). Catalysed by dTDP-4-dehydrorhamnose reductase: BK008_11600.

UDP-GalNAcA biosynthesis, UDP-GlcNAc => UDP-GalNAcA (module M01036, partly present):
1. UDP-N-acetyl-alpha-D-glucosamine => UDP-N-acetyl-2-amino-2-deoxy-D-glucuronate. Reaction R00421. No gene is listed for this step.
2. UDP-N-acetyl-2-amino-2-deoxy-D-glucuronate <=> UDP-N-acetyl-D-galactosaminuronic acid (R08706, EC 5.1.3.45). Catalysed by UDP-N-acetylglucosamine/UDP-N-acetyl-alpha-D-glucosaminouronate 4-epimerase: BK008_10305.
3. From the substrate of step 1: UDP-N-acetyl-alpha-D-glucosamine <=> UDP-N-acetyl-D-galactosamine (R00418, EC 5.1.3.7). Catalysed by UDP-N-acetylglucosamine/UDP-N-acetyl-alpha-D-glucosaminouronate 4-epimerase: BK008_10305.
4. UDP-N-acetyl-D-galactosamine => UDP-N-acetyl-D-galactosaminuronic acid. Reaction R06894. No gene is listed for this step.

Further reactions:
- UDP-glucose => UDP-glucuronate. UDP-glucose + H2O + 2 NAD+ <=> UDP-glucuronate + 2 NADH + 2 H+ (R00286, EC 1.1.1.22). Catalysed by UDPglucose 6-dehydrogenase: BK008_01780.
- GDP-mannose => GDP-4-dehydro-6-deoxy-D-mannose. GDP-mannose <=> GDP-4-dehydro-6-deoxy-D-mannose + H2O (R00888, EC 4.2.1.47). Catalysed by GDPmannose 4,6-dehydratase: BK008_10295, BK008_12195.
- UDP-N-acetyl-alpha-D-glucosamine <=> UDP-N-acetyl-D-mannosamine (R00420, EC 5.1.3.14). Catalysed by UDP-N-acetylglucosamine 2-epimerase (non-hydrolysing): BK008_09265.
- D-Mannose 1-phosphate <=> GDP-mannose. GTP + D-Mannose 1-phosphate <=> Diphosphate + GDP-mannose (R00885, EC 2.7.7.13). Catalysed by mannose-1-phosphate guanylyltransferase: BK008_02130.
- D-Glucose 1-phosphate <=> UDP-glucose. UTP + D-Glucose 1-phosphate <=> Diphosphate + UDP-glucose (R00289, EC 2.7.7.9). Catalysed by UTP--glucose-1-phosphate uridylyltransferase: BK008_07320.
- N-Acetyl-alpha-D-glucosamine 1-phosphate => UDP-N-acetyl-alpha-D-glucosamine. UTP + N-Acetyl-alpha-D-glucosamine 1-phosphate <=> Diphosphate + UDP-N-acetyl-alpha-D-glucosamine (R00416, EC 2.7.7.23). Catalysed by UDP-N-acetylglucosamine diphosphorylase / glucose-1-phosphate thymidylyltransferase / UDP-N-acetylgalactosamine diphosphorylase / glucosamine-1-phosphate N-acetyltransferase / galactosamine-1-phosphate N-acetyltransferase: BK008_07835.

Modules complete in this genome:
- dTDP-L-Rha biosynthesis, Glc-1P => dTDP-L-Rha (M00793)
